dTDP-L-rhamnose biosynthesis in Megasphaera elsdenii
Subsystem of Generated by homology with MetaCyc database (JunGeng/Microbiota-D3), a genome-scale metabolic model of Megasphaera elsdenii. It holds 3 reactions and 3 genes.

1. glucose-1-phosphate thymidylyltransferase;dTDP-glucose pyrophosphorylase, EC 2.7.7.24
   alpha-D-glucopyranose 1-phosphate + H+ + dTTP -> dTDP-alpha-D-glucose + diphosphate  (system)
   Genes: WP_027895645.1

2. dTDP-glucose 4,6-dehydratase;dTDP-D-glucose 4,6-dehydratase;dTDP-glucose-4,6-dehydratase, EC 4.2.1.46
   dTDP-alpha-D-glucose -> dTDP-4-dehydro-6-deoxy-alpha-D-glucopyranose + H2O  (system)
   Genes: WP_054336487.1

3. dTDP-4-dehydro-6-deoxy-alpha-D-glucose 3,5-epimerase;dTDP-4-dehydrorhamnose 3,5-epimerase;dTDP-4-keto-6-deoxyglucose 3,5-epimerase;dTDP-4-dehydro-6-deoxy-glucose-3,5-epimerase;dTDP-alpha-L-rhamnose synthase, EC 5.1.3.13
   dTDP-4-dehydro-6-deoxy-alpha-D-glucopyranose -> dTDP-4-dehydro-beta-L-rhamnose  (system)
   Genes: WP_054336489.1